One subsystem of Path2Models BMID000000140466, a genome-scale metabolic model of Macaca mulatta: 31 reactions and 37 genes.
The model assigns no subsystems; reactions are grouped by the KEGG pathway of their KEGG reaction, so a group may be only a fragment of its pathway. Arrows are two-way because the pipeline did not curate directions.

1. hexadecanoyl-CoA:NADP+ trans-2-oxidoreductase, EC 1.3.1.38, 1.3.1.8
   H(+) + (E)-hexadec-2-enoyl-CoA + NADPH <=> NADP(+) + palmitoyl-CoA  (intracellular)
   Genes: MECR or ACADM or ACOX1 or ACADL or ACOX3
   KEGG R01278

2. trans-Tetradec-2-enoyl-CoA reductase, EC 1.3.1.38, 1.3.1.8
   H(+) + NADPH + trans-tetradec-2-enoyl-CoA <=> myristoyl-CoA(4-) + NADP(+)  (intracellular)
   Genes: MECR or ACADM or ACOX1 or ACADL or ACOX3
   KEGG R03989

3. trans-Dodec-2-enoyl-CoA reductase, EC 1.3.1.38, 1.3.1.8
   H(+) + NADPH + trans-dodec-2-enoyl-CoA(4-) <=> lauroyl-CoA(4-) + NADP(+)  (intracellular)
   Genes: MECR or ACADM or ACOX1 or ACADL or ACOX3
   KEGG R03856

4. Lauroyl-CoA:acetyl-CoA C-acyltransferase, EC 2.3.1.155, 2.3.1.16, 2.3.1.9
   CoA + 3-oxotetradecanoyl-CoA <=> acetyl-CoA(4-) + lauroyl-CoA(4-)  (intracellular)
   Genes: HADHB or ACAA2 or ACAA1
   KEGG R03858

5. myristoyl-CoA:acetylCoA C-myristoyltransferase, EC 2.3.1.155, 2.3.1.16, 2.3.1.9
   CoA + 3-oxopalmitoyl-CoA(4-) <=> acetyl-CoA(4-) + myristoyl-CoA(4-)  (intracellular)
   Genes: HADHB or ACAA2 or ACAA1
   KEGG R03991

6. Decanoyl-CoA:acetyl-CoA C-acyltransferase, EC 2.3.1.155, 2.3.1.16, 2.3.1.9
   CoA + 3-oxolauroyl-CoA <=> acetyl-CoA(4-) + decanoyl-CoA  (intracellular)
   Genes: HADHB or ACAA2 or ACAA1
   KEGG R04742

7. Octanoyl-CoA:acetyl-CoA C-acyltransferase, EC 2.3.1.155, 2.3.1.16, 2.3.1.9
   CoA + 3-oxodecanoyl-CoA <=> acetyl-CoA(4-) + octanoyl-CoA(4-)  (intracellular)
   Genes: HADHB or ACAA2 or ACAA1
   KEGG R03778

8. Hexanoyl-CoA:acetyl-CoA C-acyltransferase, EC 2.3.1.155, 2.3.1.16, 2.3.1.9
   CoA + 3-oxooctanoyl-CoA <=> acetyl-CoA(4-) + hexanoyl-CoA  (intracellular)
   Genes: HADHB or ACAA2 or ACAA1
   KEGG R04747

9. butanoyl-CoA:acetyl-CoA C-butanoyltransferase, EC 2.3.1.155, 2.3.1.16, 2.3.1.9
   CoA + 3-oxohexanoyl-CoA <=> acetyl-CoA(4-) + butanoyl-CoA  (intracellular)
   Genes: HADHB or ACAA2 or ACAT1 or LOC708750 or ACAA1
   KEGG R01177

10. Acyl-CoA:acetyl-CoA C-acyltransferase, EC 2.3.1.16
   CoA + 3-oxo-fatty acyl-CoA <=> acetyl-CoA(4-) + acyl-CoA  (intracellular)
   Genes: HADHB or ACAA2
   KEGG R00391

11. acyl-CoA:NADP+ 2-oxidoreductase, EC 1.3.1.37, 1.3.1.38, 1.3.1.8, 1.3.1.93
   H(+) + trans-2,3-didehydroacyl-CoA + NADPH <=> acyl-CoA + NADP(+)  (intracellular)
   Genes: TECR or MECR
   KEGG R00385, R00387

12. long-chain fatty-acyl-CoA hydrolase, EC 3.1.2.2
   H2O + acyl-CoA <=> CoA + oleate  (intracellular)
   Genes: ACOT2 or ACOT4 or ACOT7
   KEGG R09450

13. acyl-CoA:malonyl-CoA C-acyltransferase (decarboxylating), EC 2.3.1.199
   CoA + CO(2) + 3-oxo-fatty acyl-CoA <=> malonyl-CoA(5-) + acyl-CoA  (intracellular)
   Genes: ELOVL4 or ELOVL6 or ELOVL1 or ELOVL2 or ELOVL7 or ELOVL5 or ELOVL3
   KEGG R09419

14. trans-Dec-2-enoyl-CoA reductase, EC 1.3.1.38, 1.3.1.8
   H(+) + trans-dec-2-enoyl-CoA + NADPH <=> decanoyl-CoA + NADP(+)  (intracellular)
   Genes: MECR or ACADM or ACOX1 or ACADL or ACOX3
   KEGG R04753

15. trans-Oct-2-enoyl-CoA reductase, EC 1.3.1.38, 1.3.1.8
   H(+) + NADPH + trans-oct-2-enoyl-CoA <=> octanoyl-CoA(4-) + NADP(+)  (intracellular)
   Genes: MECR or ACADM or ACOX1 or ACADL or ACOX3
   KEGG R03776

16. trans-Hex-2-enoyl-CoA reductase, EC 1.3.1.38, 1.3.1.8
   H(+) + NADPH + trans-hex-2-enoyl-CoA <=> NADP(+) + hexanoyl-CoA  (intracellular)
   Genes: MECR or ACADS or ACADM or ACOX1 or ACADSB or ACADL or ACOX3
   KEGG R06985

17. Palmitoyl-CoA hydrolase, EC 3.1.2.2, 3.1.2.22
   H2O + palmitoyl-CoA <=> H(+) + palmitate + CoA  (intracellular)
   Genes: PPT1 or PPT2 or BAAT or ACOT2 or ACOT4 or ACOT7 or ACSL1 or ACSBG2 or ACSL4 or ACSL3 or ACSBG1
   KEGG R01274

18. (S)-3-Hydroxyhexadecanoyl-CoA hydro-lyase, EC 4.2.1.17, 4.2.1.74
   H2O + (E)-hexadec-2-enoyl-CoA <=> (S)-3-hydroxypalmitoyl-CoA  (intracellular)
   Genes: HADHA or ECHS1 or EHHADH
   KEGG R04738

19. (S)-3-Hydroxyhexadecanoyl-CoA:NAD+ oxidoreductase, EC 1.1.1.211, 1.1.1.35
   H(+) + NADH(2-) + 3-oxopalmitoyl-CoA(4-) <=> NAD(+) + (S)-3-hydroxypalmitoyl-CoA  (intracellular)
   Genes: HADHA or HADH or EHHADH
   KEGG R04737

20. (S)-3-Hydroxytetradecanoyl-CoA:NAD+ oxidoreductase, EC 1.1.1.211, 1.1.1.35
   H(+) + NADH(2-) + 3-oxotetradecanoyl-CoA <=> (S)-3-hydroxytetradecanoyl-CoA + NAD(+)  (intracellular)
   Genes: HADHA or HADH or EHHADH
   KEGG R04739

21. (S)-3-Hydroxytetradecanoyl-CoA hydro-lyase, EC 4.2.1.17, 4.2.1.74
   H2O + trans-tetradec-2-enoyl-CoA <=> (S)-3-hydroxytetradecanoyl-CoA  (intracellular)
   Genes: HADHA or ECHS1 or EHHADH
   KEGG R04740

22. (S)-3-hydroxydodecanoyl-CoA:NAD+ oxidoreductase, EC 1.1.1.211, 1.1.1.35
   H(+) + NADH(2-) + 3-oxolauroyl-CoA <=> (S)-3-hydroxylauroyl-CoA + NAD(+)  (intracellular)
   Genes: HADHA or HADH or EHHADH
   KEGG R04741

23. (S)-3-Hydroxydodecanoyl-CoA hydro-lyase, EC 4.2.1.17, 4.2.1.74
   H2O + trans-dodec-2-enoyl-CoA(4-) <=> (S)-3-hydroxylauroyl-CoA  (intracellular)
   Genes: HADHA or ECHS1 or EHHADH
   KEGG R04170

24. (S)-hydroxydecanoyl-CoA:NAD+ oxidoreductase, EC 1.1.1.211, 1.1.1.35
   H(+) + NADH(2-) + 3-oxodecanoyl-CoA <=> (S)-3-hydroxydecanoyl-CoA + NAD(+)  (intracellular)
   Genes: HADHA or HADH or EHHADH
   KEGG R04743

25. (S)-Hydroxydecanoyl-CoA hydro-lyase, EC 4.2.1.17, 4.2.1.74
   H2O + trans-dec-2-enoyl-CoA <=> (S)-3-hydroxydecanoyl-CoA  (intracellular)
   Genes: HADHA or ECHS1 or EHHADH
   KEGG R04744

26. (S)-hydroxyoctanoyl-CoA:NAD+ oxidoreductase, EC 1.1.1.211, 1.1.1.35
   H(+) + NADH(2-) + 3-oxooctanoyl-CoA <=> (S)-3-hydroxyoctanoyl-CoA + NAD(+)  (intracellular)
   Genes: HADHA or HADH or EHHADH
   KEGG R04745

27. (S)-Hydroxyoctanoyl-CoA hydro-lyase, EC 4.2.1.17, 4.2.1.74
   H2O + trans-oct-2-enoyl-CoA <=> (S)-3-hydroxyoctanoyl-CoA  (intracellular)
   Genes: HADHA or ECHS1 or EHHADH
   KEGG R04746

28. (S)-hydroxyhexanoyl-CoA:NAD+ oxidoreductase, EC 1.1.1.211, 1.1.1.35
   H(+) + NADH(2-) + 3-oxohexanoyl-CoA <=> (S)-3-hydroxyhexanoyl-CoA + NAD(+)  (intracellular)
   Genes: HADHA or HADH or EHHADH
   KEGG R04748

29. (S)-Hydroxyhexanoyl-CoA hydro-lyase, EC 4.2.1.-, 4.2.1.17, 4.2.1.74
   H2O + trans-hex-2-enoyl-CoA <=> (S)-3-hydroxyhexanoyl-CoA  (intracellular)
   Genes: HADHA or ECHS1 or EHHADH
   KEGG R04749

30. (3S)-3-Hydroxyacyl-CoA:NAD+ oxidoreductase, EC 1.1.1.211, 1.1.1.35
   H(+) + NADH(2-) + 3-oxo-fatty acyl-CoA <=> NAD(+) + (S)-3-hydroxyacyl-CoA  (intracellular)
   Genes: HADH or HADHA
   KEGG R01778

31. (3S)-3-Hydroxyacyl-CoA hydro-lyase, EC 4.2.1.134, 4.2.1.17, 4.2.1.74
   H2O + trans-2,3-didehydroacyl-CoA <=> (S)-3-hydroxyacyl-CoA  (intracellular)
   Genes: HACD1 or HACD2 or HADHA or ECHS1
   KEGG R02685

Subsystem: Fatty acid elongation